Streptomycin biosynthesis in Companilactobacillus paralimentarius DSM 13238 = JCM 10415
Subsystem of Lactobacillus paralimentarius DSM 13238 = JCM 10415 (Tjmoutinho/Lactobacillus), a genome-scale metabolic model of Companilactobacillus paralimentarius DSM 13238 = JCM 10415. It holds 3 reactions and 3 genes.
The model file names no subsystems; reactions are grouped by the subsystem or pathway that their identifiers have in BiGG, VMH, KEGG or MetaCyc, so a group may be only a fragment of its pathway.

1. 1D-myo-Inositol 3-phosphate phosphohydrolase, EC 3.1.3.25
   H2O + Inositol 3-phosphate → Phosphate + L-Inositol  (cytosol)
   Genes: 1122151_._5_._peg_._1029

2. ATP:streptomycin 6-phosphotransferase, EC 2.7.1.72
   ATP + Streptomycin ⇌ ADP + Streptomycin 6-phosphate  (cytosol)
   Genes: 1122151_._5_._peg_._167

3. ATP:D-glucose 6-phosphotransferase, EC 2.7.1.1, 2.7.1.2
   ATP + D-Glucose ⇌ ADP + H+ + D-glucose-6-phosphate  (cytosol)
   Genes: 1122151_._5_._peg_._1764